Glycolysis / Gluconeogenesis in Anaerofustis stercorihominis DSM 17244
Subsystem of . (ModelSEED/MicrobiomeNotebooks), a genome-scale metabolic model of Anaerofustis stercorihominis DSM 17244. It holds 13 reactions and 22 genes.
The model file names no subsystems; reactions are grouped by the subsystem or pathway that their identifiers have in BiGG, VMH, KEGG or MetaCyc, so a group may be only a fragment of its pathway.

reaction | equation | compartment | EC | gene rule | PMID
rxn00781_c0: D-Glyceraldehyde-3-phosphate:NAD+ oxidoreductase(phosphorylating) | NAD + Phosphate + Glyceraldehyde3-phosphate ⇌ NADH + H+ + 1,3-Bisphospho-D-glycerate | cytosol | 1.2.1.12, 1.2.1.59 | HBFGKM_10820 | -
rxn01100_c0: ATP:3-phospho-D-glycerate 1-phosphotransferase | ATP + 3-Phosphoglycerate ⇌ ADP + 1,3-Bisphospho-D-glycerate | cytosol | 2.7.2.3 | HBFGKM_10815 | -
rxn00747_c0: D-glyceraldehyde-3-phosphate aldose-ketose-isomerase | Glyceraldehyde3-phosphate ⇌ Glycerone-phosphate | cytosol | 5.3.1.1 | HBFGKM_10810 | -
rxn01106_c0: 2-Phospho-D-glycerate 2,3-phosphomutase | 2-Phospho-D-glycerate ⇌ 3-Phosphoglycerate | cytosol | 5.4.2.1, 5.4.2.11, 5.4.2.12 | HBFGKM_10805 | -
rxn00543_c0: Ethanol:NAD+ oxidoreductase | NAD + Ethanol ⇌ NADH + H+ + Acetaldehyde | cytosol | 1.1.1.1, 1.1.1.71 | HBFGKM_03315 or HBFGKM_03935 or HBFGKM_05115 or HBFGKM_05480 or HBFGKM_05555 or HBFGKM_06485 or HBFGKM_09435 or HBFGKM_03315 or HBFGKM_03935 | -
rxn00506_c0: Acetaldehyde:NAD+ oxidoreductase | H2O + NAD + Acetaldehyde → NADH + Acetate + 2 H+ | cytosol | 1.2.1.3, 1.2.1.5 | HBFGKM_06325 | -
rxn00459_c0: 2-phospho-D-glycerate hydro-lyase (phosphoenolpyruvate-forming) | 2-Phospho-D-glycerate ⇌ H2O + Phosphoenolpyruvate | cytosol | 4.2.1.11 | HBFGKM_10775 | -
rxn00148_c0: ATP:pyruvate 2-O-phosphotransferase | ADP + Phosphoenolpyruvate + H+ → ATP + Pyruvate | cytosol | 2.7.1.40 | HBFGKM_04645 | -
rxn00011_c0: pyruvate:thiamin diphosphate acetaldehydetransferase (decarboxylating) | Pyruvate + TPP + H+ → CO2 + 2-Hydroxyethyl-ThPP | cytosol | 1.2.4.1, 2.2.1.6, 4.1.1.1 | HBFGKM_08525 or HBFGKM_00075 or HBFGKM_00080 | -
rxn02342_c0: 2-(alpha-Hydroxyethyl)thiamine diphosphate:lipoamide | Lipoamide + 2-Hydroxyethyl-ThPP → TPP + S-Acetyldihydrolipoamide | cytosol | 1.2.4.1 | HBFGKM_08525 | -
rxn13974_c0: pyruvate:ferredoxin 2-oxidoreductase (CoA-acetylating) | CoA + Pyruvate + 2 Oxidizedferredoxin → CO2 + Acetyl-CoA + H+ + 2 Reducedferredoxin | cytosol | 1.2.7.-, 1.2.7.1 | HBFGKM_07405 and HBFGKM_07400 and HBFGKM_07415 and HBFGKM_07410 | -
rxn00704_c0: alpha-D-Glucose 1-phosphate 1,6-phosphomutase | Glucose-1-phosphate ⇌ D-glucose-6-phosphate | cytosol | 5.4.2.2, 5.4.2.5 | HBFGKM_06910 | -
rxn20583_c0: phosphoglucose mutase | Glucose-1-phosphate ⇌ 6-O-phosphonato-alpha-D-glucopyranose | cytosol | 5.4.2.2 | HBFGKM_06910 | -